Pathway: Sulfur relay system - Campylobacter fetus subsp. venerealis cfvi03/293
KEGG pathway cfv04122
Organism: Campylobacter fetus subsp. venerealis cfvi03/293 (Prokaryotes > Bacteria > Campylobacterota > Campylobacter)
The steps and any description are KEGG's general ones. This genome's genes are matched to them by orthology.
Class: Genetic Information Processing > Folding, sorting and degradation

[Interactions and regulation (reference wiring, genes placed by orthology)]
  moaD activates moaE.
  thiS activates thiF.

[Genes]
  mnmA (CFVI03293_1516): tRNA U34 2-thiouridylase [K00566; EC 2.8.1.13]
  CFVI03293_1766: putative tRNA(5-methylaminomethyl-2-thiouridylate) methyltransferase [K00566; EC 2.8.1.13]
  thiF (CFVI03293_0074): ThiS adenylyltransferase [K03148; EC 2.7.7.73]
  thiS (CFVI03293_0073): sulfur carrier protein [K03154]
  moaE (CFVI03293_0193): molybdopterin synthase, large subunit [K03635; EC 2.8.1.12]
  moaD (CFVI03293_0194): sulfur-carrier protein [K03636]
  moaC (CFVI03293_0143): molybdenum cofactor biosynthesis protein C [K03637; EC 4.6.1.17]
  moaA (CFVI03293_0221): molybdenum cofactor biosynthesis protein A [K03639; EC 4.1.99.22]
  mogA (CFVI03293_0891): molybdopterin adenylyltransferase [K03831; EC 2.7.7.75]
  iscS (CFVI03293_1719): cysteine desulfurase\/aminotransferase (IscS\/NifS) [K04487; EC 2.8.1.7]
